IAI1 (PaulineGHG/aucomana): enterobactin biosynthesis
Organism: an organism or community that the file does not name
8 reactions and 7 genes.

1. phosphopantetheinyltransferase component of enterobactin synthase
   ATP + 2,3-dihydroxybenzoate + H+ => (2,3-dihydroxybenzoyl)adenylate + diphosphate  (cytosol)
   Genes: (ECIAI1_0579) or (ECIAI1_0578) or (ECIAI1_0570) or (ECIAI1_0565)

2. phosphopantetheinyltransferase component of enterobactin synthase
   (2,3-dihydroxybenzoyl)adenylate + a holo-[EntB aryl-carrier protein] => a 2,3-dihydroxybenzoyl-[EntB aryl-carrier protein] + AMP + H+  (cytosol)
   Genes: (ECIAI1_0579) or (ECIAI1_0578) or (ECIAI1_0570) or (ECIAI1_0565)

3. phosphopantetheinyltransferase component of enterobactin synthase
   a 2,3-dihydroxybenzoyl-[EntB aryl-carrier protein] + a seryl-[EntF L-seryl-carrier protein] => a holo-[EntB aryl-carrier protein] + an N-(2,3-dihydroxybenzoyl)-seryl-[EntF L-seryl-carrier protein] + H+  (cytosol)
   Genes: (ECIAI1_0570) or (ECIAI1_0578) or (ECIAI1_0579) or (ECIAI1_0565)

4. phosphopantetheinyltransferase component of enterobactin synthase
   3 an N-(2,3-dihydroxybenzoyl)-seryl-[EntF L-seryl-carrier protein] => enterobactin + 3 a holo-[EntF L-seryl-carrier protein]  (cytosol)
   Genes: (ECIAI1_0570) or (ECIAI1_0578) or (ECIAI1_0579) or (ECIAI1_0565)

5. phosphopantetheinyltransferase component of enterobactin synthase
   a holo-[EntF L-seryl-carrier protein] + (L-seryl)adenylate => a seryl-[EntF L-seryl-carrier protein] + AMP + H+  (cytosol)
   Genes: (ECIAI1_0579) or (ECIAI1_0578) or (ECIAI1_0570) or (ECIAI1_0565)

6. phosphopantetheinyltransferase component of enterobactin synthase multienzyme complex
   an apo-[EntB aryl-carrier protein] + CoA => a holo-[EntB aryl-carrier protein] + adenosine 3',5'-bisphosphate + H+  (cytosol)
   Genes: (ECIAI1_0565) or (ECIAI1_2674) or (ECIAI1_3622) or (ECIAI1_3892)

7. phosphopantetheinyltransferase component of enterobactin synthase
   L-serine + ATP + H+ => (L-seryl)adenylate + diphosphate  (cytosol)
   Genes: (ECIAI1_0570) or (ECIAI1_0578) or (ECIAI1_0579) or (ECIAI1_0565)

8. phosphopantetheinyltransferase component of enterobactin synthase multienzyme complex
   an apo-[EntF L-seryl-carrier protein] + CoA => a holo-[EntF L-seryl-carrier protein] + adenosine 3',5'-bisphosphate + H+  (cytosol)
   Genes: (ECIAI1_0565) or (ECIAI1_2674) or (ECIAI1_3622) or (ECIAI1_3892)